Tryptophan metabolism in Staphylococcus aureus subsp. aureus str. Newman
Subsystem of 426430.24 (emmamglass/PATHGENN), a genome-scale metabolic model of Staphylococcus aureus subsp. aureus str. Newman. It holds 11 reactions and 14 genes.
The model file names no subsystems; reactions are grouped by the subsystem or pathway that their identifiers have in BiGG, VMH, KEGG or MetaCyc, so a group may be only a fragment of its pathway.
Gene identifiers with a prefix, such as sam:MW2588, appear to be sequence matches in KEGG and can belong to other species.

reaction | equation | compartment | EC | gene rule | PMID
Indole Acetamide Hydrolase | Indole-3-acetamide + H2O → Indoleacetate + NH3 | cytosol | 3.5.1.4 | sam:MW2588 or lagg:B0E33_10030 or vei:Veis_0353 | -
Indole-3-acetaldehyde:NAD+ oxidoreductase | Indoleacetaldehyde + H2O + NAD ⇌ NADH + 2 H+ + Indoleacetate | cytosol | 1.2.1.3 | sam:MW1861 or sac:SACOL0154 or sau:SA1924 | -
2-Aminomuconate Aminohydrolase | o-Aminomuconate + H2O → NH3 + 4-Oxalocrotonate | cytosol | 3.5.99.5 | mmai:sS8_3505 | -
Acetyl-CoA:aralkylamine N-acetyltransferase | Serotonin + Acetyl-CoA → N-Acetylserotonin + CoA + H+ | cytosol | 2.3.1.87 | dto:TOL2_C19160 | -
5-Hydroxyindoleacetaldehyde:NAD+ oxidoreductase | 5-Hydroxyindoleacetaldehyde + H2O + NAD ⇌ 5-Hydroxyindoleacetate + NADH + 2 H+ | cytosol | 1.2.1.3 | sam:MW1861 or sac:SACOL0154 or sau:SA1924 | -
Hydorogen-peroxide:hydrogen-peroxide oxidoreductase | 2 3-Hydroxyanthranilate + 4 O2 → 2 O2- + Cinnavalininate + 2 H2O2 + 2 H+ | cytosol | 1.11.1.21, 1.11.1.6 | sau:SA1170 or rsa:RSal33209_0845 | -
Arylformamidase | N-Formylkynurenine + H2O ⇌ L-Kynurenine + Formate + H+ | cytosol | 3.5.1.9 | sply:Q5A_016075 or smu:SMU_1172c | -
Aryl-formylamine amidohydrolase | 5-Hydroxy-N-formylkynurenine + H2O ⇌ 5-Hydroxykynurenine + Formate + H+ | cytosol | 3.5.1.9 | sply:Q5A_016075 or smu:SMU_1172c | -
N-Formylanthranilate amidohydrolase | Formylanthranilate + H2O ⇌ Formate + H+ + Anthranilate | cytosol | 3.5.1.9 | sply:Q5A_016075 or smu:SMU_1172c | -
2-Oxoadipate Dehydrogenase Complex | NAD + CoA + 2-Oxoadipate ⇌ Glutaryl-CoA + NADH + CO2 | cytosol | 1.2.4.2, 1.8.1.4, 2.3.1.61 | sas:SAS1356 | -
Indolepyruvate Decarboxylase | Indolepyruvate + H+ ⇌ CO2 + Indoleacetaldehyde | cytosol | 4.1.1.43, 4.1.1.74 | schr:DWB92_02035 | -

Genes: sam:MW2588, lagg:B0E33_10030, vei:Veis_0353, mmai:sS8_3505, dto:TOL2_C19160, sam:MW1861, sac:SACOL0154, sau:SA1924, sau:SA1170, rsa:RSal33209_0845, sply:Q5A_016075, smu:SMU_1172c, sas:SAS1356, schr:DWB92_02035